A KEGG organism pathway
Organism: Streptococcus sp. KHUD_015
Projected from a reference pathway through KEGG orthologs, so not all of it need apply to this organism.
Only part of this genome's gene assignments is listed here.

## Reactions
L-Methionine => S-Adenosyl-L-methionine. Orthophosphate + Diphosphate + S-Adenosyl-L-methionine <=> ATP + L-Methionine + H2O (R00177, EC 2.5.1.6). Catalysed by S-adenosylmethionine synthetase: metK (ACORHU_04160).

This pathway is Cysteine and methionine metabolism - Streptococcus sp. KHUD_015.
KEGG pathway stku00270
Class: Metabolism > Amino acid metabolism
